One subsystem of model (SysBioChalmers/EnzymeConstrained_humanModels), a genome-scale metabolic model of Homo sapiens: 53 reactions and 31 genes.

- NADP+ + retinol => H+ + NADPH + retinal in the endoplasmic reticulum. NADP-Retinol Dehydrogenase (EC 1.1.1.300), encoded by RDH11 or RDH10 or DHRS3.
- H2O + NAD+ + retinal => 2 H+ + NADH + retinoate in the endoplasmic reticulum. Retinal:NAD+ Oxidoreductase (EC 1.2.1.36), encoded by ALDH1A1.
- H+ + NADPH + O2 + retinoate => 18-hydroxy-all-trans-retinoate + H2O + NADP+ in the endoplasmic reticulum. HMR_6658 (EC 1.14.14.1), encoded by CYP2J2 or CYP2U1 or CYP2S1 or CYP4F11. PMID 12091498, 10823918.
- 13-cis-retinal + H2O + NAD+ <=> 2 H+ + NADH + retinoate in the endoplasmic reticulum. HMR_6674 (EC 1.2.1.36), encoded by ALDH1A1. PMID 10559215.
- H+ + NADPH + O2 + retinoate => 4-hydroxy-all-trans-retinoate + H2O + NADP+ in the endoplasmic reticulum. HMR_6701 (EC 1.14.-.-), encoded by CYP26A1.
- 4-hydroxy-all-trans-retinoate + NADPH + O2 => 4-oxo-all-trans-retinoate + H+ + H2O + NADP+ in the endoplasmic reticulum. HMR_6703 (EC 1.14.-.-), encoded by CYP26B1.
- H+ + NADPH + O2 + retinal => 4-OH-retinal + H2O + NADP+ in the endoplasmic reticulum. HMR_6649 (EC 1.14.14.1), encoded by CYP1A2. PMID 9647871.
- retinal => 9-cis-retinal in the endoplasmic reticulum. HMR_6650, encoded by RBP1. PMID 9647871.
- 9-cis-retinal + H2O + NAD+ <=> 9-cis-retinoate + 2 H+ + NADH in the endoplasmic reticulum. HMR_6652 (EC 1.2.1.36), encoded by ALDH1A1. PMID 11007799, 11279029, 10559215.
- 9-cis-retinoate + NADPH + O2 => 4-oxo-9-cis-retinoate + H+ + H2O + NADP+ in the endoplasmic reticulum. HMR_6665 (EC 1.14.-.-), encoded by CYP26B1. PMID 12091498, 10823918.
- 4-oxo-9-cis-retinoate + UDP-glucuronate => 4-oxo-9-cis-retinoyl-beta-glucuronide + UDP in the endoplasmic reticulum. HMR_6669 (EC 2.4.1.17), encoded by UGT2B7. PMID 8295481.
- 9-cis-retinal + H+ + NADPH + O2 => 4-OH-9-cis-retinal + H2O + NADP+ in the endoplasmic reticulum. HMR_6654 (EC 1.14.14.1), encoded by CYP1A2. PMID 9647871.
- 4-OH-9-cis-retinal + NADPH + O2 => 4-oxo-9-cis-retinal + H+ + H2O + NADP+ in the endoplasmic reticulum. HMR_6656 (EC 1.14.14.1), encoded by CYP1A2.
- NAD+ + retinol => H+ + NADH + retinal in the endoplasmic reticulum. Alcohol Dehydrogenase (EC 1.1.1.1, 1.1.1.105), encoded by RDH5 or ADHFE1 or ADH5.
- H+ + NADPH + O2 + retinol => 4-hydroxyvitamin A1 + H2O + NADP+ in the endoplasmic reticulum. HMR_6642 (EC 1.14.-.-), encoded by CYP26B1. PMID 9581846.
- 9-cis-retinal + H+ + NADH <=> 9-cis-retinol + NAD+ in the cytosol. HMR_6644 (EC 1.1.1.105), encoded by RDH5 or DHRS4 or DHRS4L2 or RBP3.
- 4-OH-9-cis-retinal + NADPH + O2 => 4-oxo-9-cis-retinal + H+ + H2O + NADP+ in the cytosol. HMR_6655 (EC 1.14.14.1), encoded by CYP1A2.
- 9-cis-retinoate <=> retinoate in the cytosol. HMR_6659, no gene assigned. PMID 9647871.
- H+ + NADPH + O2 + retinoate => 18-hydroxy-all-trans-retinoate + H2O + NADP+ in the cytosol. HMR_6657 (EC 1.14.14.1), encoded by CYP2J2 or CYP2U1 or CYP2S1 or CYP4F11. PMID 12091498, 10823918.
- H+ + NADPH + O2 + retinoate => 4-hydroxy-all-trans-retinoate + H2O + NADP+ in the cytosol. HMR_6700 (EC 1.14.-.-), encoded by CYP26A1.
- 4-hydroxy-all-trans-retinoate + NADPH + O2 => 4-oxo-all-trans-retinoate + H+ + H2O + NADP+ in the cytosol. HMR_6702 (EC 1.14.-.-), encoded by CYP26B1.
- H+ + NADPH + O2 + retinoate => 4-hydroxyretinoic acid + H2O + NADP+ in the cytosol. HMR_8700, encoded by CYP2J2.
- 2 H+ + NADPH + retinoate <=> H2O + NADP+ + retinal in the cytosol. HMR_8698, no gene assigned.
- H2O + NAD+ + retinal => 2 H+ + NADH + retinoate in the cytosol. HMR_6646 (EC 1.2.1.36), encoded by ALDH1A1.
- retinal => 11-cis-retinal in the cytosol. HMR_6651, encoded by RBP1.
- 11-cis-retinal + H+ + NADH <=> 11-cis-retinol + NAD+ in the cytosol. HMR_6638 (EC 1.1.1.105), encoded by RDH5 or DHRS4 or DHRS4L2 or RBP3.
- 11-cis-retinol + PC-LD pool => 11-cis-retinyl-palmitate + 1-lysolecithin pool in the cytosol. HMR_6639 (EC 2.3.1.135, 2.3.1.75), encoded by DGAT2 or RBP1 or DGAT1.
- 11-cis-retinol + palmitoyl-CoA <=> 11-cis-retinyl-palmitate + CoA in the cytosol. HMR_6671 (EC 2.3.1.75, 2.3.1.76, 2.3.1.135), encoded by DGAT2 or DGAT1.
- 11-cis-retinal + H+ + NADPH <=> 11-cis-retinol + NADP+ in the cytosol. HMR_8709 (EC 1.1.1.105), encoded by RDH5 or DHRS4 or DHRS4L2 or RBP3.
- 11-cis-retinol <=> retinol in the cytosol. HMR_8711, no gene assigned.
- NADP+ + retinol => H+ + NADPH + retinal in the cytosol. HMR_6630 (EC 1.1.1.300), encoded by RDH11 or RDH10 or DHRS3.
- APE + H+ + H2O <=> PE-LD pool + retinal in the cytosol. HMR_6690, no gene assigned.
- A2PE-H2 + H2O <=> APE + H+ + retinal in the cytosol. HMR_6691, no gene assigned.
- NAD+ + retinol => H+ + NADH + retinal in the cytosol. HMR_6631 (EC 1.1.1.1, 1.1.1.105), encoded by RDH5 or ADHFE1 or ADH5.
- NADPH + O2 + retinol => 4-oxoretinol + H+ + H2O + NADP+ in the cytosol. HMR_6634 (EC 1.14.-.-), encoded by CYP26A1.
- PC-LD pool + retinol => 1-lysolecithin pool + retinyl-ester in the cytosol. HMR_6635 (EC 2.3.1.135, 2.3.1.75), encoded by DGAT2 or RBP1 or DGAT1.
- H2O + retinyl-ester => fatty acid-retinol pool + retinol in the cytosol. HMR_6636 (EC 3.1.1.1, 3.1.1.3), encoded by PNPLA4 or LIPE or PNPLA3 or LIPG or DAGLA or DAGLB or LIPC or CES2 or PNPLA2 or PNLIPRP2.
- H+ + NADPH + O2 + retinol => 4-hydroxyvitamin A1 + H2O + NADP+ in the cytosol. HMR_6641 (EC 1.14.-.-), encoded by CYP26B1. PMID 9581846.
- retinol => 9-cis-retinol in the cytosol. HMR_6643, encoded by RBP1.
- retinol => 13-cis-retinol in the cytosol. HMR_6645, encoded by RBP1.
- 13-cis-retinal + H+ + NADH <=> 13-cis-retinol + NAD+ in the cytosol. HMR_8710 (EC 1.1.1.315), encoded by RDH5.
- 9-cis-retinoate + NADPH + O2 => 4-oxo-9-cis-retinoate + H+ + H2O + NADP+ in the cytosol. HMR_6664 (EC 1.14.-.-), encoded by CYP26B1. PMID 12091498, 10823918.
- 4-oxo-9-cis-retinoate + UDP-glucuronate <=> 4-oxo-9-cis-retinoyl-beta-glucuronide + UDP in the cytosol. HMR_6668 (EC 2.4.1.17), encoded by UGT2B7. PMID 8295481.
- 13-cis-retinal + H2O + NAD+ <=> 13-cis-retinoate + 2 H+ + NADH in the cytosol. HMR_6675 (EC 1.2.1.36), encoded by ALDH1A1. PMID 10559215, 11007799.
- 13-cis-retinoate + UDP-glucuronate => 13-cis-retinoyl-glucuronide + UDP in the cytosol. HMR_6679 (EC 2.4.1.17), encoded by UGT2B7. PMID 10702251.
- 13-cis-retinoate + H+ + NADPH + O2 => 5,8-epoxy-13-cis-retinoate + H2O + NADP+ in the cytosol. HMR_6687 (EC 1.14.-.-), encoded by CYP26B1. PMID 11221542.
- 13-cis-retinal + H2O + NAD+ <=> 13-cis-retinoate + 2 H+ + NADH in the endoplasmic reticulum. HMR_6676 (EC 1.2.1.36), encoded by ALDH1A1. PMID 10559215, 11007799.
- 13-cis-retinoate + UDP-glucuronate => 13-cis-retinoyl-beta-D-glucuronide + UDP in the endoplasmic reticulum. HMR_6680 (EC 2.4.1.17), encoded by UGT2B7. PMID 10702251.
- 13-cis-retinoate + H+ + NADPH + O2 => 4-oxo-13-cis-retinoate + H2O + NADP+ in the endoplasmic reticulum. HMR_6682 (EC 1.14.-.-), encoded by CYP26B1. PMID 12091498, 10823918.
- 13-cis-retinal + H+ + NADPH + O2 => 4-OH-13-cis-retinal + H2O + NADP+ in the cytosol. HMR_6677 (EC 1.14.-.-), encoded by CYP26A1. PMID 9647871.
- 13-cis-retinal + H+ + NADPH + O2 => 4-OH-13-cis-retinal + H2O + NADP+ in the endoplasmic reticulum. HMR_6678 (EC 1.14.-.-), encoded by CYP26A1. PMID 9647871.
- A2PE-H2 + FAD <=> A2PE + FADH2 in the cytosol. HMR_6692, no gene assigned.
- A2PE + H2O <=> N-retinylidene-N-retinylethanolamine + phosphatidate-LD-PE pool in the cytosol. HMR_6693, no gene assigned.

Genes: RDH11, RDH10, DHRS3, RDH5, ADHFE1, ADH5, CYP26A1, DGAT2, RBP1, DGAT1, PNPLA4, LIPE, PNPLA3, LIPG, DAGLA, DAGLB, LIPC, CES2, PNPLA2, PNLIPRP2, DHRS4, DHRS4L2, RBP3, CYP26B1, ALDH1A1, CYP1A2, CYP2J2, CYP2U1, CYP2S1, CYP4F11, UGT2B7

Subsystem: Retinol metabolism